AGORA2 Escherichia coli M605: genome-scale metabolic model of Escherichia coli M605 (version 2.01)
AGORA2 reconstructs the metabolism of human-associated microbes: drafts from KBase/ModelSEED refined with the DEMETER pipeline (Heinken et al. 2023, PMID 36658342).

The model has 3572 reactions, 3108 metabolites and 1435 genes. Metabolites by compartment: cytosol 2006, extracellular space 551, periplasm 551.

Subsystems (reactions, genes):
- Transport, periplasmatic: 1138, 0
- Exchange/demand reaction: 571, 122
- Glycerophospholipid metabolism: 205, 74
- Drug metabolism: 182, 4
- Fatty acid synthesis: 133, 15
- Nucleotide interconversion: 86, 73
- Arginine and proline metabolism: 45, 71
- Cell wall biosynthesis: 39, 39
- Reactions with no subsystem: 39, 18
- Glycolysis/gluconeogenesis: 38, 70
- Pyruvate metabolism: 35, 81
- Xenobiotics metabolism: 35, 43
- Valine, leucine, and isoleucine metabolism: 31, 35
- Phenylalanine metabolism: 30, 34
- Pentose phosphate pathway: 30, 40
- Methionine and cysteine metabolism: 30, 40
- Fructose and mannose metabolism: 30, 58
- Lipopolysaccharide biosynthesis: 30, 33
- Folate metabolism: 29, 33
- Ubiquinone and other terpenoid-quinone biosynthesis: 28, 17
- Pentose and glucuronate interconversions: 27, 56
- Starch and sucrose metabolism: 27, 31
- Citric acid cycle: 26, 49
- Flavonoid, isoflavonoid, and polyphenol metabolism: 23, 22
- Glycine, serine, alanine, and threonine metabolism: 23, 43
- Pyrimidine synthesis: 23, 21
- NAD metabolism: 22, 31
- Lysine metabolism: 21, 23
- Fatty acid oxidation: 21, 22
- Glyoxylate and dicarboxylate metabolism: 20, 45
- Vitamin B12 metabolism: 20, 14
- Terpenoid backbone biosynthesis: 20, 17
- Biotin metabolism: 19, 12
- Tryptophan metabolism: 18, 27
- Aminosugar metabolism: 18, 31
- Peptide metabolism: 18, 9
- Propanoate metabolism: 17, 31
- Purine catabolism: 17, 26
- Pyrimidine catabolism: 16, 19
- Miscellaneous: 16, 29
- Vitamin B2 metabolism: 16, 22
- Histidine metabolism: 16, 17
- Vitamin B6 metabolism: 15, 22
- Sulfur metabolism: 15, 21
- Thiamine metabolism: 15, 23
- Galactose metabolism: 15, 24
- CoA synthesis: 13, 11
- Purine synthesis: 13, 14
- Sphingolipid metabolism: 13, 7
- Glutathione metabolism: 12, 22
- Glutamate metabolism: 12, 21
- Alanine and aspartate metabolism: 12, 17
- Butanoate metabolism: 10, 10
- Tyrosine metabolism: 9, 22
- Heme synthesis: 9, 11
- Inositol phosphate metabolism: 9, 9
- Ascorbate and aldarate metabolism: 8, 13
- Beta-alanine metabolism: 8, 17
- Urea cycle: 8, 19
- N-glycan degradation: 8, 7
- Nucleotide sugar metabolism: 7, 17
- Bile acid metabolism: 6, 1
- Plant polysaccharide degradation: 6, 6
- Others: 6, 8
- Methane metabolism: 5, 6
- Cholesterol metabolism: 5, 4
- O-glycan degradation: 5, 2
- Unassigned: 5, 10
- Aminobenzoate degradation: 4, 6
- Nucleotide salvage pathway: 4, 6
- Phenylpropanoid biosynthesis: 4, 2
- Squalene and cholesterol synthesis: 4, 8
- Primary amine metabolism: 4, 5
- Geraniol degradation: 4, 8
- Nitrogen metabolism: 4, 4
- Vitamin A metabolism: 4, 14
- Zeatin biosynthesis: 3, 3
- Fluorobenzoate degradation: 3, 1
- Benzoate degradation: 3, 2
- Steroid metabolism: 3, 4
- Tetrahydrobiopterin metabolism: 3, 2
- Fatty acid biosynthesis: 3, 1
- Taurine and hypotaurine metabolism: 3, 7
- ROS detoxification: 3, 7
- Toluene degradation: 2, 2
- Atrazine degradation: 2, 2
- Oxidative phosphorylation: 2, 4
- Biosynthesis of siderophore group nonribosomal peptides: 2, 4
- Diterpenoid biosynthesis: 2, 1
- tRNA Charging: 2, 3
- Bile acid synthesis: 2, 12
- Histone phosphorylation: 2, 5
- Limonene and pinene degradation: 2, 3
- Naphthalene degradation: 2, 4
- CoA catabolism: 2, 3
- Isoquinoline alkaloid biosynthesis: 2, 2
- Selenoamino acid metabolism: 2, 5
- Carbon fixation pathways in prokaryotes: 1, 4
- Glycine, serine and threonine metabolism: 1, 1
- Ether lipid metabolism: 1, 1
- Transport, extracellular: 1, 0
- C5-branched dibasic acid metabolism: 1, 2
- Nicotine degradation: 1, 1
- Heparan sulfate degradation: 1, 1
- Glycosphingolipid metabolism: 1, 1
- Arachidonic acid metabolism: 1, 2
- D-Arginine and D-ornithine metabolism: 1, 1
- Cyanoamino acid metabolism: 1, 4
- Lipoate metabolism: 1, 2
- Carbon fixation in photosynthetic organisms: 1, 1